One subsystem of The Consensus Genome-Scale Metabolic Model of Yeast (hongzhonglu/digital_cell_course), a genome-scale metabolic model of Saccharomyces cerevisiae S288C: 27 reactions and 3 genes.

- 1D-myo-inositol 1-phosphate [endoplasmic reticulum] <-> 1D-myo-inositol 1-phosphate [cytoplasm]. 1D-myo-inositol 1-phosphate transport, no gene assigned.
- ADP [cytoplasm] <-> ADP [endoplasmic reticulum]. ADP transport, no gene assigned.
- ATP [cytoplasm] <-> ATP [endoplasmic reticulum]. ATP transport, no gene assigned.
- CO2 [cytoplasm] <-> CO2 [endoplasmic reticulum]. CO2 transport, no gene assigned.
- CoA [cytoplasm] <-> CoA [endoplasmic reticulum]. coenzyme A transport, no gene assigned.
- dolichyl phosphate [cytoplasm] <-> dolichyl phosphate [endoplasmic reticulum]. dolichol phosphate transport, no gene assigned.
- ergosta-5,7,22,24(28)-tetraen-3beta-ol [cytoplasm] <-> ergosta-5,7,22,24(28)-tetraen-3beta-ol [endoplasmic reticulum]. ergosta-5,6,22,24,(28)-tetraen-3beta-ol transport, no gene assigned.
- ergosterol [endoplasmic reticulum] <-> ergosterol [cytoplasm]. ergosterol transport, no gene assigned.
- H+ [cytoplasm] <-> H+ [endoplasmic reticulum]. H+ diffusion, no gene assigned.
- hexacosanoyl-CoA [cytoplasm] <-> hexacosanoyl-CoA [endoplasmic reticulum]. hexacosanoyl-CoA transport, no gene assigned.
- mannan [cytoplasm] <-> mannan [endoplasmic reticulum]. mannan transport, no gene assigned.
- NADP(+) [cytoplasm] <-> NADP(+) [endoplasmic reticulum]. NADP(+) transport, no gene assigned.
- NADPH [cytoplasm] <-> NADPH [endoplasmic reticulum]. NADPH transport, no gene assigned.
- oxygen [cytoplasm] <-> oxygen [endoplasmic reticulum]. O2 transport, no gene assigned.
- palmitoyl-CoA [cytoplasm] <-> palmitoyl-CoA [endoplasmic reticulum]. palmitoyl-CoA transport, no gene assigned.
- squalene [cytoplasm] <-> squalene [endoplasmic reticulum]. squalene transport, no gene assigned.
- (S)-2,3-epoxysqualene [endoplasmic reticulum] <-> (S)-2,3-epoxysqualene [cytoplasm]. squalene-2,3-epoxide transport, no gene assigned.
- tetracosanoyl-CoA [cytoplasm] <-> tetracosanoyl-CoA [endoplasmic reticulum]. tetracosanoyl-CoA transport, no gene assigned.
- H2O [cytoplasm] <-> H2O [endoplasmic reticulum]. water diffusion, encoded by AQY2 or AQY1.
- long-chain base backbone [endoplasmic reticulum] -> long-chain base backbone [cytoplasm]. long-chain base transport, no gene assigned. pseudo-reaction part of the SLIMEr formalism (PR #112); units in mg/gDWh
- long-chain base phosphate backbone [endoplasmic reticulum] -> long-chain base phosphate backbone [cytoplasm]. long-chain base phosphate transport, no gene assigned. pseudo-reaction part of the SLIMEr formalism (PR #112); units in mg/gDWh
- sulphate [cytoplasm] <-> sulphate [endoplasmic reticulum]. Putative sulfate transporter YPR003C, encoded by YPR003C. added after new annotation (PR #142)
- acetate [cytoplasm] <-> acetate [endoplasmic reticulum]. acetate transport, no gene assigned. added after Gapfilling (PR #185); rhea:27814; unknown transporter
- H+ [cytoplasm] + O-phosphoethanolamine [cytoplasm] <-> H+ [endoplasmic reticulum] + O-phosphoethanolamine [endoplasmic reticulum]. O-phosphoethanolamine transport, no gene assigned. added after Gapfilling (PR #185); seed:rxn05716; unknown transporter
- UMP [cytoplasm] <-> UMP [endoplasmic reticulum]. UMP transport, no gene assigned. added after Gapfilling (PR #185); rhea:27926; unknown transporter
- glutathione [cytoplasm] <-> glutathione [endoplasmic reticulum]. glutathione transport, no gene assigned. added after Gapfilling (PR #185); seed:rxn08677; unknown transporter
- UDP-D-glucose [cytoplasm] <-> UDP-D-glucose [endoplasmic reticulum]. UDP-D-glucose transport, no gene assigned. added after Gapfilling (PR #185); seed:rxn09353; unknown transporter

Genes: AQY2, AQY1, YPR003C

Subsystem: Transport [c, er]